One subsystem of AGORA2 Escherichia coli EC302 04, a genome-scale metabolic model of Escherichia coli EC302 04, version 2.01: 22 reactions and 47 genes.

- 2-Hydroxy-3-oxoadipate + CO2 ⇌ 2-Oxoglutarate + glyoxylate + H+ in the cytosol. 2-Hydroxy-3-oxoadipate glyoxylate-lyase (carboxylating), encoded by WP_001469117.1 or C381_RS07260.
- 2 glyoxylate + H+ → 2-Hydroxy-3-oxopropanoate + CO2 in the cytosol. glyoxalate carboligase (EC 4.1.1.47), encoded by C381_RS07385 or WP_001305518.1.
- 3-hydroxypyruvate ⇌ 2-Hydroxy-3-oxopropanoate in the cytosol. hydroxypyruvate isomerase (EC 5.3.1.22), encoded by WP_000943560.1 or C381_RS13605 or WP_001136934.1 or C381_RS07390.
- 2-Hydroxy-3-oxopropanoate + H+ + NADH → D-glycerate + NAD+ in the cytosol. tartronate semialdehyde reductase irreversible, encoded by (C381_RS12635 or WP_001303675.1 or WP_000765839.1 or C381_RS07395) or (C381_RS07395 or WP_000765839.1 or WP_001303675.1 or C381_RS12635).
- ATP + D-glycerate → D-Glycerate 2-phosphate + ADP + H+ in the cytosol. Glycerate Kinase (EC 2.7.1.165, 2.7.1.31), encoded by C381_RS08775 or WP_001302086.1 or C381_RS18420.
- 2-Hydroxy-3-oxopropanoate + H+ + NADPH ⇌ D-glycerate + NADP+ in the cytosol. tartronate semialdehyde reductase, NADP (EC 1.1.1.60), encoded by (WP_001303675.1 or C381_RS12635 or WP_000765839.1 or C381_RS07395) or (WP_001303675.1 or C381_RS12635 or WP_000765839.1 or C381_RS07395).
- glyoxylate + H2O + NAD+ → 2 H+ + NADH + oxalate(2-) in the cytosol. Glyoxylate Oxidase, encoded by WP_000115960.1 or WP_000153502.1 or WP_000237647.1 or WP_001469350.1.
- CoA + H+ + L-malate ⇌ Acetyl-CoA + glyoxylate + H2O in the cytosol. Glyoxylate synthase, reversible (EC 2.3.3.9), encoded by 1230480.3.2333_45.peg or 1230480.3.289_44.peg.
- Formate + NAD+ → CO2 + NADH in the cytosol. Formate Dehydrogenase (EC 1.2.1.2), encoded by C381_RS00100 or (C381_RS00090 or C381_RS00085) or C381_RS00095 or C381_RS08195 or (C381_RS10120 or C381_RS10125) or C381_RS10110 or C381_RS10115 or C381_RS10130.
- Formamide ⇌ hydrogen cyanide + H2O in the cytosol. Formamide hydro-lyase, encoded by C381_RS00550.
- glycolaldehyde + H2O + NAD+ → glycolate + 2 H+ + NADH in the cytosol. Glycolaldehyde Dehydrogenase (EC 1.2.1.21), encoded by C381_RS10845.
- glycolate + O2 → glyoxylate + Hydrogen peroxide in the cytosol. Glycolate oxidase (EC 1.1.3.15), encoded by WP_000026103.1 or (C381_RS11860 and unknown gene).
- glycolate + Ubiquinone-8 → glyoxylate + Ubiquinol-8 in the cytosol. Glycolate oxidase (EC 1.1.3.15), encoded by C381_RS11860 and C381_RS11850 and C381_RS11855.
- glycolate + Menaquinone 8 → glyoxylate + Menaquinol 8 in the cytosol. Glycolate oxidase (EC 1.1.3.15), encoded by C381_RS11850 and C381_RS11860 and C381_RS11855.
- 2-Demethylmenaquinone 8 + glycolate → 2-Demethylmenaquinol 8 + glyoxylate in the cytosol. Glycolate oxidase (EC 1.1.3.15), encoded by C381_RS11860 and C381_RS11850 and C381_RS11855.
- CO2 + glycolaldehyde → H+ + 3-hydroxypyruvate in the cytosol. Glycoaldehyde:CO2 ligase (EC 4.1.1.40), encoded by C381_RS08235 or WP_000843778.1.
- H+ + (S)-lactaldehyde + NADH ⇌ (S)-propane-1,2-diol + NAD+ in the cytosol. lacaldehyde reductase (S-propane-1,2-diol forming) (EC 1.1.1.77), encoded by (C381_RS13895 or WP_000013588.1) or (C381_RS13895 or WP_000013588.1).
- 2-phosphonatoglycolate(3-) + H2O → glycolate + phosphate in the cytosol. Phosphoglycolate Phosphatase (EC 3.1.3.18), encoded by WP_001031736.1 or C381_RS17105.
- H+ + L-tartrate → CO2 + D-glycerate in the cytosol. (R,R)-tartrate carboxy-lyase (D-glycerate-forming), irreversible, encoded by C381_RS09625 and C381_RS09625.
- L-tartrate → H2O + Oxaloacetate in the cytosol. L(+)-tartrate dehydratase (EC 4.2.1.32), encoded by C381_RS12340 or C381_RS12335.
- NAD+ + L-tartrate ⇌ H+ + NADH + Oxaloglycolate in the cytosol. tartrate dehydrogenase (EC 1.1.1.93), encoded by (C381_RS09625 and C381_RS09625) or (WP_000978495.1 or C381_RS09625).
- NAD+ + meso-Tartrate ⇌ H+ + NADH + Oxaloglycolate in the cytosol. meso-Tartaric acid:NAD+ oxidoreductase (EC 1.1.1.93), encoded by (C381_RS09625 and C381_RS09625) or (WP_000978495.1 or C381_RS09625).

Subsystem: Glyoxylate and dicarboxylate metabolism